Nucleotide salvage pathway in Enterococcus faecalis B56765
Subsystem of AGORA2 Enterococcus faecalis B56765, a genome-scale metabolic model of Enterococcus faecalis B56765, version 2.01. It holds 4 reactions and 4 genes.

- Adenine + 5-Phospho-alpha-D-ribose 1-diphosphate → AMP + Diphosphate in the cytosol. Adenine Phosphoribosyltransferase (EC 2.4.2.7, 2.4.2.8), encoded by Q97_RS09735.
- Guanine + 5-Phospho-alpha-D-ribose 1-diphosphate → GMP + Diphosphate in the cytosol. Guanine Phosphoribosyltransferase (EC 2.4.2.22, 2.4.2.7, 2.4.2.8), encoded by Q97_RS20360.
- Hypoxanthine + 5-Phospho-alpha-D-ribose 1-diphosphate → IMP + Diphosphate in the cytosol. Hypoxanthine Phosphoribosyltransferase (Hypoxanthine) (EC 2.4.2.8), encoded by Q97_RS20360.
- 5-Phospho-alpha-D-ribose 1-diphosphate + uracil → Diphosphate + UMP in the cytosol. uracil phosphoribosyltransferase (EC 2.4.2.9), encoded by (Q97_RS06250 or Q97_RS09575) and Q97_RS09575.

Genes: Q97_RS09735, Q97_RS20360, Q97_RS06250, Q97_RS09575